Benzoate degradation - Geobacter sp. FeAm09
KEGG pathway gef00362
Organism: Geobacter sp. FeAm09 (Prokaryotes > Bacteria > Thermodesulfobacteriota > Geobacter)
Derived from the reference map by orthology, which does not show that the pathway is active here.
Class: Metabolism > Xenobiotics biodegradation and metabolism

## Reactions
* 2-Hydroxymuconate <=> gamma-Oxalocrotonate (R03966, EC 5.3.2.6). Catalysed by 4-oxalocrotonate tautomerase: FO488_04745, FO488_18395.
* Glutaryl-CoA => Crotonoyl-CoA. Glutaryl-CoA + Electron-transferring flavoprotein <=> Crotonoyl-CoA + Reduced electron-transferring flavoprotein + CO2 (R02488, EC 1.3.8.6). Catalysed by glutaryl-CoA dehydrogenase: FO488_00260.
